Fatty acid metabolism - Mycobacterium tuberculosis variant bovis BCG Tokyo 172
KEGG pathway mbt01212
Organism: Mycobacterium tuberculosis variant bovis BCG Tokyo 172 (Prokaryotes > Bacteria > Actinomycetota > Mycobacterium)
Genes are placed on KEGG's reference pathway by orthology. The organism may not use every step.
Class: Pathway map

Fatty acid biosynthesis, elongation (module M00083, complete in this genome):
1. Acetyl-[acyl-carrier protein] + Malonyl-[acyl-carrier protein] => Acetoacetyl-[acp]. Acetyl-[acyl-carrier protein] + Malonyl-[acyl-carrier protein] <=> Acetoacetyl-[acp] + CO2 + Acyl-carrier protein (R04355, EC 2.3.1.179, 2.3.1.-). Catalysed by 3-oxoacyl-[acyl-carrier-protein] synthase II: pks6a (JTY_0413); fatty acid synthase, bacteria type: fas (JTY_2539).
2. Acetoacetyl-[acp] => (3R)-3-Hydroxybutanoyl-[acyl-carrier protein]. (3R)-3-Hydroxybutanoyl-[acyl-carrier protein] + NADP+ <=> Acetoacetyl-[acp] + NADPH + H+ (R04533, EC 1.1.1.100, 2.3.1.-). Catalysed by 3-oxoacyl-[acyl-carrier protein] reductase: fabG4 (JTY_0249), fabG (JTY_1386), JTY_3624; fatty acid synthase, bacteria type: fas.
3. (3R)-3-Hydroxybutanoyl-[acyl-carrier protein] => But-2-enoyl-[acyl-carrier protein]. (3R)-3-Hydroxybutanoyl-[acyl-carrier protein] <=> But-2-enoyl-[acyl-carrier protein] + H2O (R04428, EC 2.3.1.-). Catalysed by fatty acid synthase, bacteria type: fas.
4. But-2-enoyl-[acyl-carrier protein] => Butyryl-[acp]. Butyryl-[acp] + NAD+ <=> But-2-enoyl-[acyl-carrier protein] + NADH + H+ (R04429, EC 2.3.1.-). Catalysed by fatty acid synthase, bacteria type: fas.
5. Butyryl-[acp] + Malonyl-[acyl-carrier protein] => 3-Oxohexanoyl-[acp]. Butyryl-[acp] + Malonyl-[acyl-carrier protein] <=> 3-Oxohexanoyl-[acp] + CO2 + Acyl-carrier protein (R04952, EC 2.3.1.179, 2.3.1.-). Catalysed by 3-oxoacyl-[acyl-carrier-protein] synthase II: pks6a; fatty acid synthase, bacteria type: fas.
6. 3-Oxohexanoyl-[acp] => (3R)-3-Hydroxyhexanoyl-[acyl-carrier protein]. (3R)-3-Hydroxyhexanoyl-[acyl-carrier protein] + NADP+ <=> 3-Oxohexanoyl-[acp] + NADPH + H+ (R04953, EC 1.1.1.100, 2.3.1.-). Catalysed by 3-oxoacyl-[acyl-carrier protein] reductase: fabG4, fabG, JTY_3624; fatty acid synthase, bacteria type: fas.
7. (3R)-3-Hydroxyhexanoyl-[acyl-carrier protein] => trans-Hex-2-enoyl-[acp]. (3R)-3-Hydroxyhexanoyl-[acyl-carrier protein] <=> trans-Hex-2-enoyl-[acp] + H2O (R04954, EC 2.3.1.-). Catalysed by fatty acid synthase, bacteria type: fas.
8. trans-Hex-2-enoyl-[acp] => Hexanoyl-[acp]. Hexanoyl-[acp] + NAD+ <=> trans-Hex-2-enoyl-[acp] + NADH + H+ (R04955, EC 2.3.1.-). Catalysed by fatty acid synthase, bacteria type: fas.
9. Hexanoyl-[acp] + Malonyl-[acyl-carrier protein] => 3-Oxooctanoyl-[acp]. Hexanoyl-[acp] + Malonyl-[acyl-carrier protein] <=> 3-Oxooctanoyl-[acp] + CO2 + Acyl-carrier protein (R04957, EC 2.3.1.179, 2.3.1.-). Catalysed by 3-oxoacyl-[acyl-carrier-protein] synthase II: pks6a; fatty acid synthase, bacteria type: fas.
10. 3-Oxooctanoyl-[acp] => (3R)-3-Hydroxyoctanoyl-[acyl-carrier protein]. (3R)-3-Hydroxyoctanoyl-[acyl-carrier protein] + NADP+ <=> 3-Oxooctanoyl-[acp] + NADPH + H+ (R04536, EC 1.1.1.100, 2.3.1.-). Catalysed by 3-oxoacyl-[acyl-carrier protein] reductase: fabG4, fabG, JTY_3624; fatty acid synthase, bacteria type: fas.
11. (3R)-3-Hydroxyoctanoyl-[acyl-carrier protein] => trans-Oct-2-enoyl-[acp]. (3R)-3-Hydroxyoctanoyl-[acyl-carrier protein] <=> trans-Oct-2-enoyl-[acp] + H2O (R04537, EC 2.3.1.-). Catalysed by fatty acid synthase, bacteria type: fas.
12. trans-Oct-2-enoyl-[acp] => Octanoyl-[acp]. Octanoyl-[acp] + NAD+ <=> trans-Oct-2-enoyl-[acp] + NADH + H+ (R04958, EC 2.3.1.-). Catalysed by fatty acid synthase, bacteria type: fas.
13. Octanoyl-[acp] + Malonyl-[acyl-carrier protein] => 3-Oxodecanoyl-[acp]. Octanoyl-[acp] + Malonyl-[acyl-carrier protein] <=> 3-Oxodecanoyl-[acp] + CO2 + Acyl-carrier protein (R04960, EC 2.3.1.179, 2.3.1.-). Catalysed by 3-oxoacyl-[acyl-carrier-protein] synthase II: pks6a; fatty acid synthase, bacteria type: fas.
14. 3-Oxodecanoyl-[acp] => (3R)-3-Hydroxydecanoyl-[acyl-carrier protein]. (3R)-3-Hydroxydecanoyl-[acyl-carrier protein] + NADP+ <=> 3-Oxodecanoyl-[acp] + NADPH (R04534, EC 1.1.1.100, 2.3.1.-). Catalysed by 3-oxoacyl-[acyl-carrier protein] reductase: fabG4, fabG, JTY_3624; fatty acid synthase, bacteria type: fas.
15. (3R)-3-Hydroxydecanoyl-[acyl-carrier protein] => trans-Dec-2-enoyl-[acp]. (3R)-3-Hydroxydecanoyl-[acyl-carrier protein] <=> trans-Dec-2-enoyl-[acp] + H2O (R04535, EC 2.3.1.-). Catalysed by fatty acid synthase, bacteria type: fas.
16. trans-Dec-2-enoyl-[acp] => Decanoyl-[acp]. Decanoyl-[acp] + NAD+ <=> trans-Dec-2-enoyl-[acp] + NADH + H+ (R04961, EC 2.3.1.-). Catalysed by fatty acid synthase, bacteria type: fas.
17. Decanoyl-[acp] + Malonyl-[acyl-carrier protein] => 3-Oxododecanoyl-[acp]. Decanoyl-[acp] + Malonyl-[acyl-carrier protein] <=> 3-Oxododecanoyl-[acp] + CO2 + Acyl-carrier protein (R04963, EC 2.3.1.179, 2.3.1.-). Catalysed by 3-oxoacyl-[acyl-carrier-protein] synthase II: pks6a; fatty acid synthase, bacteria type: fas.
18. 3-Oxododecanoyl-[acp] => (3R)-3-Hydroxydodecanoyl-[acyl-carrier protein]. (3R)-3-Hydroxydodecanoyl-[acyl-carrier protein] + NADP+ <=> 3-Oxododecanoyl-[acp] + NADPH + H+ (R04964, EC 1.1.1.100, 2.3.1.-). Catalysed by 3-oxoacyl-[acyl-carrier protein] reductase: fabG4, fabG, JTY_3624; fatty acid synthase, bacteria type: fas.
19. (3R)-3-Hydroxydodecanoyl-[acyl-carrier protein] => trans-Dodec-2-enoyl-[acp]. (3R)-3-Hydroxydodecanoyl-[acyl-carrier protein] <=> trans-Dodec-2-enoyl-[acp] + H2O (R04965, EC 2.3.1.-). Catalysed by fatty acid synthase, bacteria type: fas.
20. trans-Dodec-2-enoyl-[acp] => Dodecanoyl-[acyl-carrier protein]. Dodecanoyl-[acyl-carrier protein] + NAD+ <=> trans-Dodec-2-enoyl-[acp] + NADH + H+ (R04724, EC 2.3.1.-). Catalysed by fatty acid synthase, bacteria type: fas.
21. Dodecanoyl-[acyl-carrier protein] + Malonyl-[acyl-carrier protein] => 3-Oxotetradecanoyl-[acp]. Dodecanoyl-[acyl-carrier protein] + Malonyl-[acyl-carrier protein] <=> 3-Oxotetradecanoyl-[acp] + CO2 + Acyl-carrier protein (R04726, EC 2.3.1.179, 2.3.1.-). Catalysed by 3-oxoacyl-[acyl-carrier-protein] synthase II: pks6a; fatty acid synthase, bacteria type: fas.
22. 3-Oxotetradecanoyl-[acp] => (3R)-3-Hydroxytetradecanoyl-[acyl-carrier protein]. (3R)-3-Hydroxytetradecanoyl-[acyl-carrier protein] + NADP+ <=> 3-Oxotetradecanoyl-[acp] + NADPH + H+ (R04566, EC 1.1.1.100, 2.3.1.-). Catalysed by 3-oxoacyl-[acyl-carrier protein] reductase: fabG4, fabG, JTY_3624; fatty acid synthase, bacteria type: fas.
23. (3R)-3-Hydroxytetradecanoyl-[acyl-carrier protein] => trans-Tetradec-2-enoyl-[acp]. (3R)-3-Hydroxytetradecanoyl-[acyl-carrier protein] <=> trans-Tetradec-2-enoyl-[acp] + H2O (R04568, EC 2.3.1.-). Catalysed by fatty acid synthase, bacteria type: fas.
24. trans-Tetradec-2-enoyl-[acp] => Tetradecanoyl-[acp]. Tetradecanoyl-[acp] + NAD+ <=> trans-Tetradec-2-enoyl-[acp] + NADH + H+ (R04966, EC 2.3.1.-). Catalysed by fatty acid synthase, bacteria type: fas.
25. Tetradecanoyl-[acp] + Malonyl-[acyl-carrier protein] => 3-Oxohexadecanoyl-[acp]. Tetradecanoyl-[acp] + Malonyl-[acyl-carrier protein] <=> 3-Oxohexadecanoyl-[acp] + CO2 + Acyl-carrier protein (R04968, EC 2.3.1.179, 2.3.1.-). Catalysed by 3-oxoacyl-[acyl-carrier-protein] synthase II: pks6a; fatty acid synthase, bacteria type: fas.
26. 3-Oxohexadecanoyl-[acp] => (3R)-3-Hydroxypalmitoyl-[acyl-carrier protein]. (3R)-3-Hydroxypalmitoyl-[acyl-carrier protein] + NADP+ <=> 3-Oxohexadecanoyl-[acp] + NADPH + H+ (R04543, EC 1.1.1.100, 2.3.1.-). Catalysed by 3-oxoacyl-[acyl-carrier protein] reductase: fabG4, fabG, JTY_3624; fatty acid synthase, bacteria type: fas.
27. (3R)-3-Hydroxypalmitoyl-[acyl-carrier protein] => trans-Hexadec-2-enoyl-[acp]. (3R)-3-Hydroxypalmitoyl-[acyl-carrier protein] <=> trans-Hexadec-2-enoyl-[acp] + H2O (R04544, EC 2.3.1.-). Catalysed by fatty acid synthase, bacteria type: fas.
28. trans-Hexadec-2-enoyl-[acp] => Hexadecanoyl-[acp]. Hexadecanoyl-[acp] + NAD+ <=> trans-Hexadec-2-enoyl-[acp] + NADH + H+ (R04969, EC 2.3.1.-). Catalysed by fatty acid synthase, bacteria type: fas.

beta-Oxidation (module M00087, complete in this genome):
1. Palmitoyl-CoA => trans-Hexadec-2-enoyl-CoA. Palmitoyl-CoA + FAD <=> trans-Hexadec-2-enoyl-CoA + FADH2 (R01279, EC 1.3.8.7, 1.3.8.8). Catalysed by acyl-CoA dehydrogenase: fadE1 (JTY_0135), fadE2 (JTY_0160), fadE4 (JTY_0237), fadE13 (JTY_1000), fadE23 (JTY_3158); long-chain-acyl-CoA dehydrogenase: fadE20 (JTY_2731).
2. trans-Hexadec-2-enoyl-CoA <=> (S)-3-Hydroxyhexadecanoyl-CoA. (S)-3-Hydroxyhexadecanoyl-CoA <=> trans-Hexadec-2-enoyl-CoA + H2O (R04738, EC 4.2.1.17). Catalysed by enoyl-CoA hydratase: echA8 (JTY_1101), echA12 (JTY_1508), echA14 (JTY_2498), echA17 (JTY_3058); 3-hydroxyacyl-CoA dehydrogenase / enoyl-CoA hydratase / 3-hydroxybutyryl-CoA epimerase: fadB (JTY_0882).
3. (S)-3-Hydroxyhexadecanoyl-CoA <=> 3-Oxopalmitoyl-CoA. (S)-3-Hydroxyhexadecanoyl-CoA + NAD+ <=> 3-Oxopalmitoyl-CoA + NADH + H+ (R04737, EC 1.1.1.35). Catalysed by 3-hydroxyacyl-CoA dehydrogenase / enoyl-CoA hydratase / 3-hydroxybutyryl-CoA epimerase: fadB.
4. 3-Oxopalmitoyl-CoA <=> Tetradecanoyl-CoA + Acetyl-CoA. Tetradecanoyl-CoA + Acetyl-CoA <=> CoA + 3-Oxopalmitoyl-CoA (R03991, EC 2.3.1.16). Catalysed by acetyl-CoA acyltransferase: ltp1 (JTY_2802), fadA5 (JTY_3611), fadA6 (JTY_3621).
5. Tetradecanoyl-CoA => trans-Tetradec-2-enoyl-CoA. Tetradecanoyl-CoA + FAD <=> trans-Tetradec-2-enoyl-CoA + FADH2 (R03990, EC 1.3.8.7, 1.3.8.8). Catalysed by acyl-CoA dehydrogenase: fadE1, fadE2, fadE4, fadE13, fadE23; long-chain-acyl-CoA dehydrogenase: fadE20.
6. trans-Tetradec-2-enoyl-CoA <=> (S)-3-Hydroxytetradecanoyl-CoA. (S)-3-Hydroxytetradecanoyl-CoA <=> trans-Tetradec-2-enoyl-CoA + H2O (R04740, EC 4.2.1.17). Catalysed by enoyl-CoA hydratase: echA8, echA12, echA14, echA17; 3-hydroxyacyl-CoA dehydrogenase / enoyl-CoA hydratase / 3-hydroxybutyryl-CoA epimerase: fadB.
7. (S)-3-Hydroxytetradecanoyl-CoA <=> 3-Oxotetradecanoyl-CoA. (S)-3-Hydroxytetradecanoyl-CoA + NAD+ <=> 3-Oxotetradecanoyl-CoA + NADH (R04739, EC 1.1.1.35). Catalysed by 3-hydroxyacyl-CoA dehydrogenase / enoyl-CoA hydratase / 3-hydroxybutyryl-CoA epimerase: fadB.
8. 3-Oxotetradecanoyl-CoA <=> Lauroyl-CoA + Acetyl-CoA. Lauroyl-CoA + Acetyl-CoA <=> CoA + 3-Oxotetradecanoyl-CoA (R03858, EC 2.3.1.16). Catalysed by acetyl-CoA acyltransferase: ltp1, fadA5, fadA6.
9. Lauroyl-CoA => 2-trans-Dodecenoyl-CoA. Lauroyl-CoA + FAD <=> 2-trans-Dodecenoyl-CoA + FADH2 (R03857, EC 1.3.8.7, 1.3.8.8). Catalysed by acyl-CoA dehydrogenase: fadE1, fadE2, fadE4, fadE13, fadE23; long-chain-acyl-CoA dehydrogenase: fadE20.
10. 2-trans-Dodecenoyl-CoA <=> (S)-3-Hydroxydodecanoyl-CoA. (S)-3-Hydroxydodecanoyl-CoA <=> 2-trans-Dodecenoyl-CoA + H2O (R04170, EC 4.2.1.17). Catalysed by enoyl-CoA hydratase: echA8, echA12, echA14, echA17; 3-hydroxyacyl-CoA dehydrogenase / enoyl-CoA hydratase / 3-hydroxybutyryl-CoA epimerase: fadB.
11. (S)-3-Hydroxydodecanoyl-CoA <=> 3-Oxododecanoyl-CoA. (S)-3-Hydroxydodecanoyl-CoA + NAD+ <=> 3-Oxododecanoyl-CoA + NADH + H+ (R04741, EC 1.1.1.35). Catalysed by 3-hydroxyacyl-CoA dehydrogenase / enoyl-CoA hydratase / 3-hydroxybutyryl-CoA epimerase: fadB.
12. 3-Oxododecanoyl-CoA <=> Decanoyl-CoA + Acetyl-CoA. Decanoyl-CoA + Acetyl-CoA <=> CoA + 3-Oxododecanoyl-CoA (R04742, EC 2.3.1.16). Catalysed by acetyl-CoA acyltransferase: ltp1, fadA5, fadA6.
13. Decanoyl-CoA => trans-Dec-2-enoyl-CoA. Decanoyl-CoA + FAD <=> trans-Dec-2-enoyl-CoA + FADH2 (R04754, EC 1.3.8.7, 1.3.8.8). Catalysed by acyl-CoA dehydrogenase: fadE1, fadE2, fadE4, fadE13, fadE23; long-chain-acyl-CoA dehydrogenase: fadE20.
14. trans-Dec-2-enoyl-CoA <=> (S)-Hydroxydecanoyl-CoA. (S)-Hydroxydecanoyl-CoA <=> trans-Dec-2-enoyl-CoA + H2O (R04744, EC 4.2.1.17). Catalysed by enoyl-CoA hydratase: echA8, echA12, echA14, echA17; 3-hydroxyacyl-CoA dehydrogenase / enoyl-CoA hydratase / 3-hydroxybutyryl-CoA epimerase: fadB.
15. (S)-Hydroxydecanoyl-CoA <=> 3-Oxodecanoyl-CoA. Reaction R04743. No gene is listed for this step.
16. 3-Oxodecanoyl-CoA <=> Octanoyl-CoA + Acetyl-CoA. Octanoyl-CoA + Acetyl-CoA <=> CoA + 3-Oxodecanoyl-CoA (R03778, EC 2.3.1.16). Catalysed by acetyl-CoA acyltransferase: ltp1, fadA5, fadA6.
17. Octanoyl-CoA => trans-Oct-2-enoyl-CoA. Octanoyl-CoA + FAD <=> trans-Oct-2-enoyl-CoA + FADH2 (R03777, EC 1.3.8.7, 1.3.8.8). Catalysed by acyl-CoA dehydrogenase: fadE1, fadE2, fadE4, fadE13, fadE23; long-chain-acyl-CoA dehydrogenase: fadE20.
18. trans-Oct-2-enoyl-CoA <=> (S)-3-Hydroxyoctanoyl-CoA. (S)-3-Hydroxyoctanoyl-CoA <=> trans-Oct-2-enoyl-CoA + H2O (R04746, EC 4.2.1.17). Catalysed by enoyl-CoA hydratase: echA8, echA12, echA14, echA17; 3-hydroxyacyl-CoA dehydrogenase / enoyl-CoA hydratase / 3-hydroxybutyryl-CoA epimerase: fadB.
19. (S)-3-Hydroxyoctanoyl-CoA <=> 3-Oxooctanoyl-CoA. (S)-3-Hydroxyoctanoyl-CoA + NAD+ <=> 3-Oxooctanoyl-CoA + NADH + H+ (R04745, EC 1.1.1.35). Catalysed by 3-hydroxyacyl-CoA dehydrogenase / enoyl-CoA hydratase / 3-hydroxybutyryl-CoA epimerase: fadB.
20. 3-Oxooctanoyl-CoA <=> Hexanoyl-CoA + Acetyl-CoA. Hexanoyl-CoA + Acetyl-CoA <=> CoA + 3-Oxooctanoyl-CoA (R04747, EC 2.3.1.16). Catalysed by acetyl-CoA acyltransferase: ltp1, fadA5, fadA6.
21. Hexanoyl-CoA => trans-Hex-2-enoyl-CoA. Hexanoyl-CoA + FAD <=> trans-Hex-2-enoyl-CoA + FADH2 (R04751, EC 1.3.8.7, 1.3.8.8). Catalysed by acyl-CoA dehydrogenase: fadE1, fadE2, fadE4, fadE13, fadE23; long-chain-acyl-CoA dehydrogenase: fadE20.
22. trans-Hex-2-enoyl-CoA <=> (S)-Hydroxyhexanoyl-CoA. (S)-Hydroxyhexanoyl-CoA <=> trans-Hex-2-enoyl-CoA + H2O (R04749, EC 4.2.1.17). Catalysed by enoyl-CoA hydratase: echA8, echA12, echA14, echA17; 3-hydroxyacyl-CoA dehydrogenase / enoyl-CoA hydratase / 3-hydroxybutyryl-CoA epimerase: fadB.
23. (S)-Hydroxyhexanoyl-CoA <=> 3-Oxohexanoyl-CoA. (S)-Hydroxyhexanoyl-CoA + NAD+ <=> 3-Oxohexanoyl-CoA + NADH + H+ (R04748, EC 1.1.1.35). Catalysed by 3-hydroxyacyl-CoA dehydrogenase / enoyl-CoA hydratase / 3-hydroxybutyryl-CoA epimerase: fadB.
24. 3-Oxohexanoyl-CoA <=> Butanoyl-CoA + Acetyl-CoA. Acetyl-CoA + Butanoyl-CoA <=> CoA + 3-Oxohexanoyl-CoA (R01177, EC 2.3.1.16, 2.3.1.9). Catalysed by acetyl-CoA C-acetyltransferase: fadA2 (JTY_0250), fadA (JTY_0881), JTY_0936, fadA3 (JTY_1105), fadA4 (JTY_1359), JTY_1887, JTY_3588; acetyl-CoA acyltransferase: ltp1, fadA5, fadA6.
25. Butanoyl-CoA <=> Crotonoyl-CoA. Butanoyl-CoA + FAD <=> FADH2 + Crotonoyl-CoA (R01175, EC 1.3.8.7). Catalysed by acyl-CoA dehydrogenase: fadE1, fadE2, fadE4, fadE13, fadE23.
26. Crotonoyl-CoA <=> (S)-3-Hydroxybutanoyl-CoA. (S)-3-Hydroxybutanoyl-CoA <=> Crotonoyl-CoA + H2O (R03026, EC 4.2.1.17). Catalysed by enoyl-CoA hydratase: echA8, echA12, echA14, echA17; 3-hydroxyacyl-CoA dehydrogenase / enoyl-CoA hydratase / 3-hydroxybutyryl-CoA epimerase: fadB.
27. (S)-3-Hydroxybutanoyl-CoA <=> Acetoacetyl-CoA. (S)-3-Hydroxybutanoyl-CoA + NAD+ <=> Acetoacetyl-CoA + NADH + H+ (R01975, EC 1.1.1.35). Catalysed by 3-hydroxyacyl-CoA dehydrogenase / enoyl-CoA hydratase / 3-hydroxybutyryl-CoA epimerase: fadB.
28. Acetoacetyl-CoA <=> Acetyl-CoA. 2 Acetyl-CoA <=> CoA + Acetoacetyl-CoA (R00238, EC 2.3.1.16, 2.3.1.9). Catalysed by acetyl-CoA C-acetyltransferase: fadA2, fadA, JTY_0936, fadA3, fadA4, JTY_1887, JTY_3588; acetyl-CoA acyltransferase: ltp1, fadA5, fadA6.

Fatty acid biosynthesis, initiation (module M00082, complete in this genome):
1. Acetyl-CoA => Malonyl-CoA. ATP + Acetyl-CoA + HCO3- <=> ADP + Orthophosphate + Malonyl-CoA (R00742, EC 6.4.1.2). Catalysed by acetyl-CoA carboxylase biotin carboxyl carrier protein: TB7.3_1 (JTY_3243); acetyl-CoA/propionyl-CoA/long-chain acyl-CoA carboxylase, biotin carboxylase, biotin carboxyl carrier protein: accA3 (JTY_3310); acetyl-CoA/propionyl-CoA carboxylase carboxyl transferase subunit: accD6 (JTY_2258).
2. Malonyl-CoA => Malonyl-[acyl-carrier protein]. Malonyl-CoA + Acyl-carrier protein <=> CoA + Malonyl-[acyl-carrier protein] (R01626, EC 2.3.1.39, 2.3.1.-). Catalysed by [acyl-carrier-protein] S-malonyltransferase: fabD2 (JTY_0668), fabD (JTY_2254); fatty acid synthase, bacteria type: fas.
3. From the substrate of step 1: Acetyl-CoA => Acetyl-[acyl-carrier protein]. Acetyl-CoA + Acyl-carrier protein <=> CoA + Acetyl-[acyl-carrier protein] (R01624, EC 2.3.1.-). Catalysed by fatty acid synthase, bacteria type: fas.
4. Acetyl-[acyl-carrier protein] + Malonyl-[acyl-carrier protein] => Acetoacetyl-[acp]. Reaction R04355 (pks6a, fas), as in step 1 of module M00083.

Further reactions:
  Hexadecanoic acid => Palmitoyl-CoA. ATP + Hexadecanoic acid + CoA <=> AMP + Palmitoyl-CoA + Diphosphate (R01280, EC 6.2.1.3). Catalysed by long-chain-fatty-acid---CoA ligase: JTY_2196, fadD15 (JTY_2197).
  Hexadecanoyl-[acp] => 3-Oxostearoyl-[acp]. Hexadecanoyl-[acp] + Malonyl-[acyl-carrier protein] <=> 3-Oxostearoyl-[acp] + Acyl-carrier protein + CO2 (R07762, EC 2.3.1.179, 2.3.1.-). Catalysed by 3-oxoacyl-[acyl-carrier-protein] synthase II: pks6a; fatty acid synthase, bacteria type: fas.
  3-Oxostearoyl-[acp] => (3R)-3-Hydroxyoctadecanoyl-[acyl-carrier protein]. 3-Oxostearoyl-[acp] + NADPH + H+ <=> (3R)-3-Hydroxyoctadecanoyl-[acyl-carrier protein] + NADP+ (R07763, EC 1.1.1.100, 2.3.1.-). Catalysed by 3-oxoacyl-[acyl-carrier protein] reductase: fabG4, fabG, JTY_3624; fatty acid synthase, bacteria type: fas.
  (3R)-3-Hydroxyoctadecanoyl-[acyl-carrier protein] => (2E)-Octadecenoyl-[acp]. (3R)-3-Hydroxyoctadecanoyl-[acyl-carrier protein] <=> (2E)-Octadecenoyl-[acp] + H2O (R07764, EC 2.3.1.-). Catalysed by fatty acid synthase, bacteria type: fas.
  (2E)-Octadecenoyl-[acp] => Octadecanoyl-[acyl-carrier protein]. (2E)-Octadecenoyl-[acp] + NADH + H+ <=> Octadecanoyl-[acyl-carrier protein] + NAD+ (R07765, EC 2.3.1.-). Catalysed by fatty acid synthase, bacteria type: fas.
  Links Octadecanoyl-[acyl-carrier protein] and Oleoyl-[acyl-carrier protein]. Octadecanoyl-[acyl-carrier protein] + 2 Reduced ferredoxin + Oxygen + 2 H+ <=> Oleoyl-[acyl-carrier protein] + 2 Oxidized ferredoxin + 2 H2O (R03370, EC 1.14.19.2). Catalysed by acyl-[acyl-carrier protein] desaturase: desA1 (JTY_0847); acyl-[acyl-carrier protein] desaturase: desA2 (JTY_1127).
  Hexadecanoyl-[acp] => Palmitoyl-CoA. Hexadecanoyl-[acp] + CoA <=> Palmitoyl-CoA + Acyl-carrier protein (R10700, EC 2.3.1.-). Catalysed by fatty acid synthase, bacteria type: fas.
  Links Stearoyl-CoA and Oleoyl-CoA. Stearoyl-CoA + NADPH + H+ + Oxygen <=> Oleoyl-CoA + NADP+ + 2 H2O (R12048, EC 1.14.19.-). Catalysed by NADPH-dependent stearoyl-CoA 9-desaturase: desA3_1 (JTY_3254); stearoyl-CoA 9-desaturase NADPH oxidoreductase: JTY_3255.

Modules complete in this genome:
  beta-Oxidation, acyl-CoA synthesis (M00086)
  Fatty acid biosynthesis, initiation (M00082)
  Fatty acid biosynthesis, elongation (M00083)
  beta-Oxidation (M00087)
